Metabolic pathways - Anarhichas minor (spotted wolffish) (part 3 of 7)
KEGG pathway amir01100
Organism: Anarhichas minor (spotted wolffish) (Eukaryotes > Animals > Fishes > other Teleostei)
Genes are placed on KEGG's reference pathway by orthology. The organism may not use every step.
Only part of this genome's gene assignments is listed here.

[O-glycan biosynthesis, mannose type (core M3) (module M00872, partly present)]
(8) (GalNAc)1 (GlcNAc)1 (Man)1 (Rib-ol)2 (P)3 (Ser/Thr)1 <=> (GalNAc)1 (GlcNAc)1 (Man)1 (Rib-ol)2 (Xyl)1 (P)3 (Ser/Thr)1. Reaction R12244.
(9) (GalNAc)1 (GlcNAc)1 (Man)1 (Rib-ol)2 (Xyl)1 (P)3 (Ser/Thr)1 <=> (GalNAc)1 (GlcA)1 (GlcNAc)1 (Man)1 (Rib-ol)2 (Xyl)1 (P)3 (Ser/Thr)1. G13095 + UDP-D-glucuronate <=> G13096 + UDP (R12296, EC 2.4.1.-). Catalysed by beta-1,4-glucuronyltransferase 1: b4gat1 (142950890).
(10) (GalNAc)1 (GlcA)1 (GlcNAc)1 (Man)1 (Rib-ol)2 (Xyl)1 (P)3 (Ser/Thr)1 <=> (GalNAc)1 (GlcA)1 (GlcNAc)1 (Man)1 (Rib-ol)2 (Xyl)2 (P)3 (Ser/Thr)1. G13096 + UDP-D-xylose <=> G13097 + UDP (R12297, EC 2.4.2.-). Catalysed by glycosyltransferase-like protein LARGE: large1 (142931908), large2 (142940978).
(11) (GalNAc)1 (GlcA)1 (GlcNAc)1 (Man)1 (Rib-ol)2 (Xyl)2 (P)3 (Ser/Thr)1 <=> (GalNAc)1 (GlcA)2 (GlcNAc)1 (Man)1 (Rib-ol)2 (Xyl)2 (P)3 (Ser/Thr)1. G13097 + UDP-D-glucuronate <=> G13098 + UDP (R12298, EC 2.4.1.-). Catalysed by glycosyltransferase-like protein LARGE: large1, large2.

[Malonate semialdehyde pathway, propanoyl-CoA => acetyl-CoA (module M00013, partly present)]
(1) Propanoyl-CoA <=> Propenoyl-CoA. Electron-transferring flavoprotein + Propanoyl-CoA <=> Reduced electron-transferring flavoprotein + Propenoyl-CoA (R04432, EC 1.3.8.1). Catalysed by butyryl-CoA dehydrogenase: acads. Alternatively: Propanoyl-CoA + Oxygen <=> Propenoyl-CoA + Hydrogen peroxide (R12356, EC 1.3.3.6). Catalysed by acyl-CoA oxidase: acox3, 142948336.
(2) Propenoyl-CoA <=> 3-Hydroxypropionyl-CoA. 3-Hydroxypropionyl-CoA <=> Propenoyl-CoA + H2O (R03045, EC 4.2.1.17). Catalysed by enoyl-CoA hydratase: echs1; enoyl-CoA hydratase / 3-hydroxyacyl-CoA dehydrogenase / 3,2-trans-enoyl-CoA isomerase: ehhadh; enoyl-CoA hydratase / long-chain 3-hydroxyacyl-CoA dehydrogenase: hadhab.
(3) 3-Hydroxypropionyl-CoA <=> 3-Hydroxypropanoate. 3-Hydroxypropanoate + CoA <=> 3-Hydroxypropionyl-CoA + H2O (R03158, EC 3.1.2.4). Catalysed by 3-hydroxyisobutyryl-CoA hydrolase: hibch (142965045).
(4) 3-Hydroxypropanoate <=> 3-Oxopropanoate. Reaction R01608.
(5) 3-Oxopropanoate <=> Acetyl-CoA. 3-Oxopropanoate + CoA + NAD+ <=> Acetyl-CoA + CO2 + NADH + H+ (R00705, EC 1.2.1.18, 1.2.1.27). Catalysed by malonate-semialdehyde dehydrogenase (acetylating) / methylmalonate-semialdehyde dehydrogenase: 142942477, aldh6a1 (142968235). Alternatively: 3-Oxopropanoate + CoA + NADP+ <=> Acetyl-CoA + CO2 + NADPH + H+ (R00706, EC 1.2.1.18). Catalysed by malonate-semialdehyde dehydrogenase (acetylating) / methylmalonate-semialdehyde dehydrogenase: 142942477, aldh6a1.

[Heparan sulfate degradation (module M00078, partly present)]
(1) Heparan sulfate <=> (GlcA)2 (GlcN)1 (GlcNAc)1 (LIdoA)1 (S)4. Heparan sulfate + H2O <=> Heparan sulfate + G13034 (R07811, EC 3.2.1.-). Catalysed by heparanase 2: hpse2 (142932987).
(2) (GlcA)2 (GlcN)1 (GlcNAc)1 (LIdoA)1 (S)4 <=> (GlcA)2 (GlcN)1 (GlcNAc)1 (LIdoA)1 (S)3. Reaction R07812.
(3) (GlcA)2 (GlcN)1 (GlcNAc)1 (LIdoA)1 (S)3 <=> (GlcA)2 (GlcN)1 (GlcNAc)1 (S)3. G13035 + H2O <=> G13036 + L-Iduronic acid (R07813, EC 3.2.1.76). Catalysed by L-iduronidase: idua (142964470).
(4) (GlcA)2 (GlcN)1 (GlcNAc)1 (S)3 <=> (GlcA)2 (GlcN)1 (GlcNAc)1 (S)2. G13036 + H2O <=> G13037 + Sulfate (R07814, EC 3.10.1.1). Catalysed by N-sulfoglucosamine sulfohydrolase: sgsh (142948425).
(5) (GlcA)2 (GlcN)1 (GlcNAc)1 (S)2 <=> (GlcA)2 (GlcNAc)2 (S)2. Acetyl-CoA + G13037 <=> CoA + G13038 (R07815, EC 2.3.1.78). Catalysed by heparan-alpha-glucosaminide N-acetyltransferase: hgsnat (142948207).
(6) (GlcA)2 (GlcNAc)2 (S)2 <=> (GlcA)2 (GlcNAc)1 (S)2. Reaction R07816.
(7) (GlcA)2 (GlcNAc)1 (S)2 <=> (GlcA)2 (GlcNAc)1 (S)1. Reaction R07817.
(8) (GlcA)2 (GlcNAc)1 (S)1 <=> (GlcA)1 (GlcNAc)1 (S)1. G13040 + H2O <=> G09660 + D-Glucuronate (R07818, EC 3.2.1.31). Catalysed by beta-glucuronidase: gusb (142960278).
(9) (GlcA)1 (GlcNAc)1 (S)1 <=> (GlcA)1 (GlcNAc)1. G09660 + H2O <=> G02632 + Sulfate (R07819, EC 3.1.6.14). Catalysed by N-acetylglucosamine-6-sulfatase: gnsb (142967827), gnsa (142971234).

[Steroid hormone biosynthesis, cholesterol => pregnenolone => progesterone (module M00107, partly present)]
(1) Cholesterol <=> 20alpha-Hydroxycholesterol. Cholesterol + Oxygen + 2 H+ + 2 Reduced adrenal ferredoxin <=> 20alpha-Hydroxycholesterol + H2O + 2 Oxidized adrenal ferredoxin (R01454, EC 1.14.15.6). Catalysed by cholesterol monooxygenase (side-chain-cleaving): 142947511.
(2) 20alpha-Hydroxycholesterol <=> 20alpha,22beta-Dihydroxycholesterol. 20alpha-Hydroxycholesterol + Oxygen + 2 Reduced adrenal ferredoxin + 2 H+ <=> 20alpha,22beta-Dihydroxycholesterol + H2O + 2 Oxidized adrenal ferredoxin (R04854, EC 1.14.15.6). Catalysed by cholesterol monooxygenase (side-chain-cleaving): 142947511.
(3) From the substrate of step 1: Cholesterol <=> 22(R)-Hydroxycholesterol. Cholesterol + Oxygen + 2 Reduced adrenal ferredoxin + 2 H+ <=> 22(R)-Hydroxycholesterol + H2O + 2 Oxidized adrenal ferredoxin (R02723, EC 1.14.15.6). Catalysed by cholesterol monooxygenase (side-chain-cleaving): 142947511.
(4) 22(R)-Hydroxycholesterol <=> 20alpha,22beta-Dihydroxycholesterol. 22(R)-Hydroxycholesterol + Oxygen + 2 Reduced adrenal ferredoxin + 2 H+ <=> 20alpha,22beta-Dihydroxycholesterol + H2O + 2 Oxidized adrenal ferredoxin (R04855, EC 1.14.15.6). Catalysed by cholesterol monooxygenase (side-chain-cleaving): 142947511.
(5) 20alpha,22beta-Dihydroxycholesterol <=> Pregnenolone. 20alpha,22beta-Dihydroxycholesterol + Oxygen + 2 Reduced adrenal ferredoxin + 2 H+ <=> 4-Methylpentanal + Pregnenolone + 2 H2O + 2 Oxidized adrenal ferredoxin (R03933, EC 1.14.15.6). Catalysed by cholesterol monooxygenase (side-chain-cleaving): 142947511.
(6) Pregnenolone <=> Progesterone. Reaction R02216.

[Glucuronate pathway (uronate pathway) (module M00014, partly present)]
(1) UDP-glucose <=> UDP-glucuronate. UDP-glucose + H2O + 2 NAD+ <=> UDP-glucuronate + 2 NADH + 2 H+ (R00286, EC 1.1.1.22). Catalysed by UDPglucose 6-dehydrogenase: ugdh (142949381).
(2) UDP-glucuronate <=> beta-D-Glucuronoside. Reaction R01383.
(3) beta-D-Glucuronoside <=> D-Glucuronate. H2O + beta-D-Glucuronoside <=> D-Glucuronate + Alcohol (R01478, EC 3.2.1.31). Catalysed by beta-glucuronidase: gusb; klotho: kl (142960577).
(4) D-Glucuronate <=> L-Gulonate. L-Gulonate + NADP+ <=> D-Glucuronate + NADPH + H+ (R01481, EC 1.1.1.2). Catalysed by alcohol dehydrogenase (NADP+): akr1a1a (142957189), akr1a1b (142967866).
(5) L-Gulonate <=> 3-Dehydro-L-gulonate. L-Gulonate + NAD+ <=> 3-Dehydro-L-gulonate + NADH + H+ (R02640, EC 1.1.1.45). Catalysed by L-gulonate 3-dehydrogenase: cryl1 (142970977).
(6) 3-Dehydro-L-gulonate <=> L-Xylulose. Reaction R01905.
(7) L-Xylulose <=> Xylitol. Reaction R01904.
(8) Xylitol <=> D-Xylulose. Reaction R01896.
(9) D-Xylulose <=> D-Xylulose 5-phosphate. ATP + D-Xylulose <=> ADP + D-Xylulose 5-phosphate (R01639, EC 2.7.1.17). Catalysed by xylulokinase: xylb (142943634).

[N-glycan biosynthesis, complex type (module M00075, partly present)]
(1) (GlcNAc)3 (Man)5 (Asn)1 <=> (GlcNAc)3 (Man)3 (Asn)1. G00013 + 2 H2O <=> G00014 + 2 alpha-D-Mannose (R05984, EC 3.2.1.114). Catalysed by alpha-mannosidase II: man2a2 (142947343).
(2) (GlcNAc)3 (Man)3 (Asn)1 <=> (GlcNAc)4 (Man)3 (Asn)1. UDP-N-acetyl-D-glucosamine + G00014 <=> UDP + G00015 (R05985, EC 2.4.1.143). Catalysed by alpha-1,6-mannosyl-glycoprotein beta-1,2-N-acetylglucosaminyltransferase: mgat2 (142942045).
(3) (GlcNAc)4 (Man)3 (Asn)1 <=> (GlcNAc)5 (Man)3 (Asn)1. Reaction R05986.
(4) From the product of step 2: (GlcNAc)4 (Man)3 (Asn)1 <=> (GlcNAc)5 (Man)3 (Asn)1. UDP-N-acetyl-D-glucosamine + G00015 <=> UDP + G00020 (R05987, EC 2.4.1.145). Catalysed by alpha-1,3-mannosylglycoprotein beta-1,4-N-acetylglucosaminyltransferase A/B: mgat4b (142964796), mgat4a (142965199).
(5) (GlcNAc)5 (Man)3 (Asn)1 <=> (GlcNAc)6 (Man)3 (Asn)1. Reaction R05991.
(6) (GlcNAc)6 (Man)3 (Asn)1 <=> (GlcNAc)7 (Man)3 (Asn)1. Reaction R05992.
(7) From the product of step 2: (GlcNAc)4 (Man)3 (Asn)1 <=> Core fucose. GDP-L-fucose + G00015 <=> GDP + Core fucose (R05988, EC 2.4.1.68). Catalysed by glycoprotein 6-alpha-L-fucosyltransferase: fut8b (142942228).
(8) Core fucose <=> (Gal)2 (GlcNAc)4 (LFuc)1 (Man)3 (Asn)1. 2 UDP-D-galactose + Core fucose <=> 2 UDP + G00017 (R05989, EC 2.4.1.38). Catalysed by beta-1,4-galactosyltransferase 1: b4galt1l (142964674); beta-1,4-galactosyltransferase 2: b4galt2 (142956816); beta-1,4-galactosyltransferase 3: 142965605.
(9) (Gal)2 (GlcNAc)4 (LFuc)1 (Man)3 (Asn)1 <=> DS 3. Reaction R05990.

[Ornithine-ammonia cycle (module M00978, partly present)]
(1) Ammonia <=> L-Glutamine. ATP + L-Glutamate + Ammonia <=> ADP + Orthophosphate + L-Glutamine (R00253, EC 6.3.1.2). Catalysed by glutamine synthetase: glulb (142935103), glula (142956253).
(2) L-Glutamine <=> Carbamoyl phosphate. 2 ATP + L-Glutamine + HCO3- + H2O <=> 2 ADP + Orthophosphate + L-Glutamate + Carbamoyl phosphate (R00575, EC 6.3.5.5). Catalysed by carbamoyl-phosphate synthase / aspartate carbamoyltransferase / dihydroorotase: cad (142941926).
(3) Carbamoyl phosphate <=> L-Citrulline. Reaction R01398 (otc), as in step 1 of module M00844.
(4) L-Citrulline <=> N-(L-Arginino)succinate. Reaction R01954 (ass1), as in step 2 of module M00844.
(5) N-(L-Arginino)succinate <=> L-Arginine. Reaction R01086 (asl), as in step 3 of module M00844.
(6) L-Arginine <=> CO2 + Ammonia. Reaction R13308.

[Pyrimidine degradation, uracil => beta-alanine, thymine => 3-aminoisobutanoate (module M00046, partly present)]
(1) Uracil <=> 5,6-Dihydrouracil. 5,6-Dihydrouracil + NADP+ <=> Uracil + NADPH + H+ (R00978, EC 1.3.1.2). Catalysed by dihydropyrimidine dehydrogenase (NADP+): dpydb (142935339).
(2) 5,6-Dihydrouracil <=> 3-Ureidopropionate. Reaction R02269.
(3) 3-Ureidopropionate <=> beta-Alanine. 3-Ureidopropionate + H2O <=> beta-Alanine + CO2 + Ammonia (R00905, EC 3.5.1.6). Catalysed by beta-ureidopropionase: upb1 (142964338).
(4) New starting compound: Thymine <=> (R)-5,6-Dihydrothymine. (R)-5,6-Dihydrothymine + NADP+ <=> Thymine + NADPH + H+ (R01415, EC 1.3.1.2). Catalysed by dihydropyrimidine dehydrogenase (NADP+): dpydb.
(5) (R)-5,6-Dihydrothymine <=> (R)-3-Ureidoisobutyrate. Reaction R03055.
(6) (R)-3-Ureidoisobutyrate <=> (R)-3-Amino-2-methylpropanoate. (R)-3-Ureidoisobutyrate + H2O <=> (R)-3-Amino-2-methylpropanoate + CO2 + Ammonia (R04666, EC 3.5.1.6). Catalysed by beta-ureidopropionase: upb1.

[N-glycan precursor trimming (module M00073, partly present)]
(1) (Glc)3 (GlcNAc)2 (Man)9 (Asn)1 <=> (Glc)2 (GlcNAc)2 (Man)9 (Asn)1. H2O + G00009 <=> beta-D-Glucose + G00171 (R05979, EC 3.2.1.106). Catalysed by mannosyl-oligosaccharide glucosidase: mogs (142949578).
(2) (Glc)2 (GlcNAc)2 (Man)9 (Asn)1 <=> (Glc)1 (GlcNAc)2 (Man)9 (Asn)1. H2O + G00171 <=> D-Glucose + G00010 (R05980, EC 3.2.1.207). Catalysed by mannosyl-oligosaccharide alpha-1,3-glucosidase: ganabb (142962489).
(3) (Glc)1 (GlcNAc)2 (Man)9 (Asn)1 <=> (GlcNAc)2 (Man)9 (Asn)1. H2O + G00010 <=> D-Glucose + G00011 (R05981, EC 3.2.1.207). Catalysed by mannosyl-oligosaccharide alpha-1,3-glucosidase: ganabb.
(4) (GlcNAc)2 (Man)9 (Asn)1 <=> (GlcNAc)2 (Man)8 (Asn)1. Reaction R06722.
(5) (GlcNAc)2 (Man)8 (Asn)1 <=> (GlcNAc)2 (Man)5 (Asn)1. G10694 + 3 H2O <=> G00012 + 3 D-Mannose (R12479, EC 3.2.1.113). Catalysed by mannosyl-oligosaccharide alpha-1,2-mannosidase: man1a1 (142941766), 142965607, man1a2 (142970858).

[beta-Oxidation, peroxisome, VLCFA (module M00861, partly present)]
(1) (6Z,9Z,12Z,15Z,18Z,21Z)-Tetracosahexaenoyl-CoA => (2E,6Z,9Z,12Z,15Z,18Z,21Z)-Tetracosaheptaenoyl-CoA. (6Z,9Z,12Z,15Z,18Z,21Z)-Tetracosahexaenoyl-CoA + Oxygen <=> (2E,6Z,9Z,12Z,15Z,18Z,21Z)-Tetracosaheptaenoyl-CoA + Hydrogen peroxide (R07934, EC 1.3.3.6). Catalysed by acyl-CoA oxidase: acox3, 142948336.
(2) (2E,6Z,9Z,12Z,15Z,18Z,21Z)-Tetracosaheptaenoyl-CoA => (3R,6Z,9Z,12Z,15Z,18Z,21Z)-3-Hydroxytetracosahexaenoyl-CoA. Reaction R07935.
(3) (3R,6Z,9Z,12Z,15Z,18Z,21Z)-3-Hydroxytetracosahexaenoyl-CoA => (6Z,9Z,12Z,15Z,18Z,21Z)-3-Oxotetracosahexaenoyl-CoA. Reaction R07936.
(4) (6Z,9Z,12Z,15Z,18Z,21Z)-3-Oxotetracosahexaenoyl-CoA => (4Z,7Z,10Z,13Z,16Z,19Z)-Docosahexaenoyl-CoA. (4Z,7Z,10Z,13Z,16Z,19Z)-Docosahexaenoyl-CoA + Acetyl-CoA <=> CoA + (6Z,9Z,12Z,15Z,18Z,21Z)-3-Oxotetracosahexaenoyl-CoA (R07937, EC 2.3.1.16, 2.3.1.176). Catalysed by acetyl-CoA acyltransferase 1: acaa1; sterol carrier protein 2: scp2a (142956645).
(5) New starting compound: (6Z,9Z,12Z,15Z,18Z)-Tetracosapentaenoyl-CoA => (2E,6Z,9Z,12Z,15Z,18Z)-Tetracosahexaenoyl-CoA. (6Z,9Z,12Z,15Z,18Z)-Tetracosapentaenoyl-CoA + Oxygen <=> (2E,6Z,9Z,12Z,15Z,18Z)-Tetracosahexaenoyl-CoA + Hydrogen peroxide (R07950, EC 1.3.3.6). Catalysed by acyl-CoA oxidase: acox3, 142948336.
(6) (2E,6Z,9Z,12Z,15Z,18Z)-Tetracosahexaenoyl-CoA => (3R,6Z,9Z,12Z,15Z,18Z)-3-Hydroxytetracosapentaenoyl-CoA. Reaction R07951.
(7) (3R,6Z,9Z,12Z,15Z,18Z)-3-Hydroxytetracosapentaenoyl-CoA => (6Z,9Z,12Z,15Z,18Z)-3-Oxotetracosapentaenoyl-CoA. Reaction R07952.
(8) (6Z,9Z,12Z,15Z,18Z)-3-Oxotetracosapentaenoyl-CoA => (4Z,7Z,10Z,13Z,16Z)-Docosapentaenoyl-CoA. (4Z,7Z,10Z,13Z,16Z)-Docosapentaenoyl-CoA + Acetyl-CoA <=> CoA + (6Z,9Z,12Z,15Z,18Z)-3-Oxotetracosapentaenoyl-CoA (R07953, EC 2.3.1.16, 2.3.1.176). Catalysed by acetyl-CoA acyltransferase 1: acaa1; sterol carrier protein 2: scp2a.

[Methionine degradation (module M00035, partly present)]
(1) L-Methionine <=> S-Adenosyl-L-methionine. Orthophosphate + Diphosphate + S-Adenosyl-L-methionine <=> ATP + L-Methionine + H2O (R00177, EC 2.5.1.6). Catalysed by S-adenosylmethionine synthetase: mat2al (142931636), mat1a (142932949), mat2aa (142947630), 142951412, mat2ab (142957310).
(2) S-Adenosyl-L-methionine <=> S-Adenosyl-L-homocysteine. Reaction R04858.
(3) S-Adenosyl-L-homocysteine <=> L-Homocysteine. S-Adenosyl-L-homocysteine + H2O <=> Adenosine + L-Homocysteine (R00192, EC 3.13.2.1). Catalysed by adenosylhomocysteinase: ahcyl1 (142949046), ahcy (142954852), 142970370, ahcyl2b (142970941).
(4) L-Serine + L-Homocysteine <=> L-Cystathionine. L-Serine + L-Homocysteine <=> L-Cystathionine + H2O (R01290, EC 4.2.1.22). Catalysed by cystathionine beta-synthase: cbsa (142952600).

[Guanine ribonucleotide biosynthesis, IMP => GDP,GTP (module M00050, partly present)]
(1) IMP <=> Xanthosine 5'-phosphate. Reaction R01130.
(2) Xanthosine 5'-phosphate <=> GMP. ATP + Xanthosine 5'-phosphate + Ammonia <=> AMP + Diphosphate + GMP (R01230, EC 6.3.5.2). Catalysed by GMP synthase (glutamine-hydrolysing): gmps (142958874). Alternatively: ATP + Xanthosine 5'-phosphate + L-Glutamine + H2O <=> AMP + Diphosphate + GMP + L-Glutamate (R01231, EC 6.3.5.2). Catalysed by GMP synthase (glutamine-hydrolysing): gmps.
(3) GMP <=> GDP. Reaction R00332.
(4) GDP <=> GTP. ATP + GDP <=> ADP + GTP (R00330, EC 2.7.4.6). Catalysed by nucleoside-diphosphate kinase: 142937884, nme2a.

[Tyrosine degradation, tyrosine => homogentisate (module M00044, partly present)]
(1) L-Tyrosine <=> 3-(4-Hydroxyphenyl)pyruvate. L-Tyrosine + 2-Oxoglutarate <=> 3-(4-Hydroxyphenyl)pyruvate + L-Glutamate (R00734, EC 2.6.1.1, 2.6.1.5). Catalysed by tyrosine aminotransferase: tat (142931743); aspartate aminotransferase, mitochondrial: 142969965.
(2) 3-(4-Hydroxyphenyl)pyruvate <=> Homogentisate. Reaction R02521.
(3) Homogentisate <=> 4-Maleylacetoacetate. Homogentisate + Oxygen <=> 4-Maleylacetoacetate (R02519, EC 1.13.11.5). Catalysed by homogentisate 1,2-dioxygenase: hgd (142937657).
(4) 4-Maleylacetoacetate <=> 4-Fumarylacetoacetate (R03181, EC 5.2.1.2). Catalysed by maleylacetoacetate isomerase: gstz1 (142968237).
(5) 4-Fumarylacetoacetate <=> Acetoacetate + Fumarate. Reaction R01364.

[Histidine degradation, histidine => N-formiminoglutamate => glutamate (module M00045, partly present)]
(1) L-Histidine <=> Urocanate. L-Histidine <=> Urocanate + Ammonia (R01168, EC 4.3.1.3). Catalysed by histidine ammonia-lyase: hal (142948080).
(2) Urocanate <=> 4-Imidazolone-5-propanoate. 4-Imidazolone-5-propanoate <=> Urocanate + H2O (R02914, EC 4.2.1.49). Catalysed by urocanate hydratase: uroc1 (142970483).
(3) 4-Imidazolone-5-propanoate <=> N-Formimino-L-glutamate. 4-Imidazolone-5-propanoate + H2O <=> N-Formimino-L-glutamate (R02288, EC 3.5.2.7). Catalysed by imidazolonepropionase: amdhd1 (142970973).
(4) N-Formimino-L-glutamate <=> N-Formyl-L-glutamate. Reaction R02286.
(5) N-Formyl-L-glutamate <=> L-Glutamate. Reaction R00525.

[Glycine cleavage system (module M00621, partly present)]
(1) Glycine + Lipoylprotein <=> [Protein]-S8-aminomethyldihydrolipoyllysine + CO2. Reaction R03425.
(2) [Protein]-S8-aminomethyldihydrolipoyllysine + Tetrahydrofolate <=> Dihydrolipoylprotein + 5,10-Methylenetetrahydrofolate + Ammonia (R04125, EC 2.1.2.10). Catalysed by glycine cleavage system T protein (aminomethyltransferase): amt.
(3) Dihydrolipoylprotein <=> Lipoylprotein. Dihydrolipoylprotein + NAD+ <=> Lipoylprotein + NADH + H+ (R03815, EC 1.8.1.4). Catalysed by dihydrolipoyl dehydrogenase: dld.
(4) From the substrate of step 2: Glycine + Tetrahydrofolate <=> Ammonia + 5,10-Methylenetetrahydrofolate. Reaction R01221 (dld, amt, 142947425), as in step 10 of module M00532.

[Keratan sulfate degradation (module M00079, partly present)]
(1) Keratan sulfate <=> (Gal)2 (GlcNAc)2 (S)3. Reaction R07805.
(2) (Gal)2 (GlcNAc)2 (S)3 <=> (Gal)2 (GlcNAc)2 (S)2. G01945 + H2O <=> G01977 + Sulfate (R07806, EC 3.1.6.4). Catalysed by N-acetylgalactosamine-6-sulfatase: galns (142933583).
(3) (Gal)2 (GlcNAc)2 (S)2 <=> (Gal)1 (GlcNAc)2 (S)2. G01977 + H2O <=> G13073 + D-Galactose (R07807, EC 3.2.1.23). Catalysed by beta-galactosidase: glb1 (142949570), 142949572.
(4) (Gal)1 (GlcNAc)2 (S)2 <=> (Gal)1 (GlcNAc)2 (S)1. G13073 + H2O <=> G13074 + Sulfate (R07808, EC 3.1.6.14). Catalysed by N-acetylglucosamine-6-sulfatase: gnsb, gnsa.
(5) (Gal)1 (GlcNAc)2 (S)1 <=> (Gal)1 (GlcNAc)1 (S)1. Reaction R07809.

[UDP-GlcNAc biosynthesis, eukaryotes, Fru-6P => UDP-GlcNAc (module M00892, partly present)]
(1) D-Fructose 6-phosphate <=> D-Glucosamine 6-phosphate. L-Glutamine + D-Fructose 6-phosphate <=> L-Glutamate + D-Glucosamine 6-phosphate (R00768, EC 2.6.1.16). Catalysed by glutamine---fructose-6-phosphate transaminase (isomerizing): gfpt2 (142963111), gfpt1 (142964607).
(2) D-Glucosamine 6-phosphate <=> N-Acetyl-D-glucosamine 6-phosphate. Acetyl-CoA + D-Glucosamine 6-phosphate <=> CoA + N-Acetyl-D-glucosamine 6-phosphate (R02058, EC 2.3.1.4). Catalysed by glucosamine-phosphate N-acetyltransferase: gnpnat1 (142969941).
(3) N-Acetyl-D-glucosamine 6-phosphate <=> N-Acetyl-alpha-D-glucosamine 1-phosphate. Reaction R08193.
(4) N-Acetyl-alpha-D-glucosamine 1-phosphate <=> UDP-N-acetyl-alpha-D-glucosamine. UTP + N-Acetyl-alpha-D-glucosamine 1-phosphate <=> Diphosphate + UDP-N-acetyl-alpha-D-glucosamine (R00416, EC 2.7.7.23). Catalysed by UDP-N-acetylglucosamine/UDP-N-acetylgalactosamine diphosphorylase: uap1 (142946353).

[Guanine ribonucleotide degradation, GMP => Urate (module M00959, partly present)]
(1) GMP <=> Guanosine. GMP + H2O <=> Guanosine + Orthophosphate (R01227, EC 3.1.3.5). Catalysed by 5'-nucleotidase: 142942244, nt5c2a (142943983), nt5c2l1 (142947726), nt5c2b (142948493), 142968299, nt5c1aa (142971957).
(2) Guanosine <=> Guanine. Reaction R02147.
(3) Guanine <=> Xanthine. Reaction R01676.
(4) Xanthine <=> Urate. Xanthine + NAD+ + H2O <=> Urate + NADH + H+ (R02103, EC 1.17.1.4). Catalysed by xanthine dehydrogenase/oxidase: xdh (142952888). Alternatively: Xanthine + H2O + Oxygen <=> Urate + Hydrogen peroxide (R02107, EC 1.17.3.2). Catalysed by xanthine dehydrogenase/oxidase: xdh.

[Serine biosynthesis, glycerate-3P => serine (module M00020, partly present)]
(1) 3-Phospho-D-glycerate <=> 3-Phosphonooxypyruvate. Reaction R01513.
(2) 3-Phosphonooxypyruvate <=> O-Phospho-L-serine. O-Phospho-L-serine + 2-Oxoglutarate <=> 3-Phosphonooxypyruvate + L-Glutamate (R04173, EC 2.6.1.52). Catalysed by phosphoserine aminotransferase: psat1 (142957314).
(3) O-Phospho-L-serine <=> L-Serine. O-Phospho-L-serine + H2O <=> L-Serine + Orthophosphate (R00582, EC 3.1.3.3). Catalysed by phosphoserine phosphatase: psph (142959077).

[GABA (gamma-Aminobutyrate) shunt (module M00027, partly present)]
(1) L-Glutamate <=> 4-Aminobutanoate. L-Glutamate <=> 4-Aminobutanoate + CO2 (R00261, EC 4.1.1.15). Catalysed by glutamate decarboxylase: gad2 (142937693).
(2) 4-Aminobutanoate <=> Succinate semialdehyde. Reaction R01648 or R10178.
(3) Succinate semialdehyde <=> Succinate. Succinate semialdehyde + NAD+ + H2O <=> Succinate + NADH + H+ (R00713, EC 1.2.1.24). Catalysed by succinate-semialdehyde dehydrogenase: aldh5a1 (142934078).

[Inositol phosphate metabolism, Ins(1,3,4,5)P4 => Ins(1,3,4)P3 => myo-inositol (module M00131, partly present)]
(1) 1D-myo-Inositol 1,3,4,5-tetrakisphosphate <=> 1D-myo-Inositol 1,3,4-trisphosphate. Reaction R03430.
(2) 1D-myo-Inositol 1,3,4-trisphosphate <=> D-myo-Inositol 3,4-bisphosphate. Reaction R03427.
(3) D-myo-Inositol 3,4-bisphosphate <=> 1D-myo-Inositol 3-phosphate. D-myo-Inositol 3,4-bisphosphate + H2O <=> 1D-myo-Inositol 3-phosphate + Orthophosphate (R04372, EC 3.1.3.66). Catalysed by inositol polyphosphate-4-phosphatase: inpp4b (142949633), inpp4ab (142952756), inpp4aa (142965677).
(4) 1D-myo-Inositol 3-phosphate <=> myo-Inositol. 1D-myo-Inositol 3-phosphate + H2O <=> myo-Inositol + Orthophosphate (R01187, EC 3.1.3.25). Catalysed by myo-inositol-1(or 4)-monophosphatase: impa1 (142933384).

[Glycosaminoglycan biosynthesis, linkage tetrasaccharide (module M00057, partly present)]
(1) [Protein]-L-serine <=> (Xyl)1 (Ser)1. UDP-D-xylose + [Protein]-L-serine <=> UDP + G00154 (R05925, EC 2.4.2.26). Catalysed by protein xylosyltransferase: xylt1 (142948661).
(2) (Xyl)1 (Ser)1 <=> (Gal)1 (Xyl)1 (Ser)1. UDP-D-galactose + G00154 <=> UDP + G00155 (R05926, EC 2.4.1.133). Catalysed by xylosylprotein 4-beta-galactosyltransferase: b4galt7 (142964689).
(3) (Gal)1 (Xyl)1 (Ser)1 <=> (Gal)2 (Xyl)1 (Ser)1. Reaction R05927.
(4) (Gal)2 (Xyl)1 (Ser)1 <=> (Gal)2 (GlcA)1 (Xyl)1 (Ser)1. Reaction R05928.

[Proline biosynthesis, glutamate => proline (module M00015, partly present)]
(1) L-Glutamate <=> L-Glutamyl 5-phosphate. ATP + L-Glutamate <=> ADP + L-Glutamyl 5-phosphate (R00239, EC 2.7.2.11). Catalysed by delta-1-pyrroline-5-carboxylate synthetase: 142932601, aldh18a1 (142951917).
(2) L-Glutamyl 5-phosphate <=> L-Glutamate 5-semialdehyde. L-Glutamate 5-semialdehyde + Orthophosphate + NADP+ <=> L-Glutamyl 5-phosphate + NADPH + H+ (R03313, EC 1.2.1.41). Catalysed by delta-1-pyrroline-5-carboxylate synthetase: 142932601, aldh18a1.
(3) L-Glutamate 5-semialdehyde <=> (S)-1-Pyrroline-5-carboxylate. L-Glutamate 5-semialdehyde <=> (S)-1-Pyrroline-5-carboxylate + H2O (R03314). Non-enzymatic.
(4) (S)-1-Pyrroline-5-carboxylate <=> L-Proline. Reaction R01251.

[Propanoyl-CoA metabolism, propanoyl-CoA => succinyl-CoA (module M00741, partly present)]
(1) Propanoyl-CoA <=> (S)-Methylmalonyl-CoA. ATP + Propanoyl-CoA + HCO3- <=> ADP + Orthophosphate + (S)-Methylmalonyl-CoA (R01859, EC 6.4.1.3). Catalysed by propionyl-CoA carboxylase alpha subunit: pcca (142932930); propionyl-CoA carboxylase beta subunit: pccb (142968467).
(2) (S)-Methylmalonyl-CoA <=> (R)-Methylmalonyl-CoA. Reaction R02765.
(3) (R)-Methylmalonyl-CoA <=> Succinyl-CoA (R00833, EC 5.4.99.2). Catalysed by methylmalonyl-CoA mutase: mmut (142941806).

[Sulfoglycolipids biosynthesis, ceramide/1-alkyl-2-acylglycerol => sulfatide/seminolipid (module M00067, partly present)]
(1) N-Acylsphingosine <=> Galactosylceramide. Reaction R01500.
(2) Galactosylceramide <=> Sulfatide. 3'-Phosphoadenylyl sulfate + Galactosylceramide <=> Adenosine 3',5'-bisphosphate + Sulfatide (R04017, EC 2.8.2.11). Catalysed by galactosylceramide sulfotransferase: gal3st1a (142957632).
(3) New starting compound: 1-Alkyl-2-acylglycerol <=> Galactosyl-1-alkyl-2-acylglycerol. Reaction R10804.
(4) Galactosyl-1-alkyl-2-acylglycerol <=> Seminolipid. 3'-Phosphoadenylyl sulfate + Galactosyl-1-alkyl-2-acylglycerol <=> Adenosine 3',5'-bisphosphate + Seminolipid (R10805, EC 2.8.2.11). Catalysed by galactosylceramide sulfotransferase: gal3st1a.

[Glycosphingolipid biosynthesis, ganglio series, LacCer => GT3 (module M00069, partly present)]
(1) Lactosylceramide <=> GM3. Reaction R05937.
(2) GM3 <=> GD3. CMP-N-acetylneuraminate + GM3 <=> CMP + GD3 (R05940, EC 2.4.3.8). Catalysed by alpha-N-acetylneuraminate alpha-2,8-sialyltransferase (sialyltransferase 8A): st8sia1 (142971118).
(3) GD3 <=> GT3. CMP-N-acetylneuraminate + GD3 <=> CMP + GT3 (R05947, EC 2.4.3.8). Catalysed by alpha-N-acetyl-neuraminate alpha-2,8-sialyltransferase (sialyltransferase 8E): st8sia5 (142946810); alpha-N-acetylneuraminate alpha-2,8-sialyltransferase (sialyltransferase 8A): st8sia1.

[Glycogen degradation, glycogen => glucose-6P (module M00855, partly present)]
(1) Starch <=> D-Glucose 1-phosphate. Starch + Orthophosphate <=> Amylose + D-Glucose 1-phosphate (R02111, EC 2.4.1.1). Catalysed by glycogen debranching enzyme: agla (142934264).
(2) D-Glucose 1-phosphate <=> D-Glucose 6-phosphate (R08639, EC 5.4.2.2). Catalysed by phosphoglucomutase: pgm1, 142956518.

[Further reactions]
* Cholesterol <=> 7alpha-Hydroxycholesterol. Cholesterol + Oxygen + [Reduced NADPH---hemoprotein reductase] <=> 7alpha-Hydroxycholesterol + [Oxidized NADPH---hemoprotein reductase] + H2O (R01463, EC 1.14.14.23). Catalysed by cholesterol 7alpha-monooxygenase: cyp7a1 (142933875).
* 7alpha-Hydroxycholest-4-en-3-one <=> 4-Cholesten-7alpha,12alpha-diol-3-one. 7alpha-Hydroxycholest-4-en-3-one + [Reduced NADPH---hemoprotein reductase] + Oxygen <=> 4-Cholesten-7alpha,12alpha-diol-3-one + [Oxidized NADPH---hemoprotein reductase] + H2O (R04826, EC 1.14.14.139). Catalysed by sterol 12-alpha-hydroxylase: 142956710.
* (25R)-3alpha,7alpha,12alpha-Trihydroxy-5beta-cholestan-26-oyl-CoA <=> (25S)-3alpha,7alpha,12alpha-Trihydroxy-5beta-cholestan-26-oyl-CoA (R08734, EC 5.1.99.4). Catalysed by alpha-methylacyl-CoA racemase: amacr (142960196).
* 3alpha,7alpha,12alpha-Trihydroxy-5beta-24-oxocholestanoyl-CoA <=> Choloyl-CoA. Propanoyl-CoA + Choloyl-CoA <=> CoA + 3alpha,7alpha,12alpha-Trihydroxy-5beta-24-oxocholestanoyl-CoA (R03719, EC 2.3.1.176). Catalysed by sterol carrier protein 2: scp2a.
* (25R)-3alpha,7alpha-Dihydroxy-5beta-cholestanoyl-CoA <=> (25S)-3alpha,7alpha-Dihydroxy-5beta-cholestanoyl-CoA (R08739, EC 5.1.99.4). Catalysed by alpha-methylacyl-CoA racemase: amacr.
* 3alpha,7alpha-Dihydroxy-5beta-24-oxocholestanoyl-CoA <=> Chenodeoxycholoyl-CoA. Propanoyl-CoA + Chenodeoxycholoyl-CoA <=> CoA + 3alpha,7alpha-Dihydroxy-5beta-24-oxocholestanoyl-CoA (R04811, EC 2.3.1.176). Catalysed by sterol carrier protein 2: scp2a.
* 4alpha-Methyl-5alpha-ergosta-8,14,24(28)-trien-3beta-ol <=> 4alpha-Methylfecosterol. 4alpha-Methyl-5alpha-ergosta-8,14,24(28)-trien-3beta-ol + NADPH + H+ <=> 4alpha-Methylfecosterol + NADP+ (R07483, EC 1.3.1.70). Catalysed by Delta14-sterol reductase: tm7sf2 (142960419).
* 4alpha-Methylfecosterol <=> 24-Methylenelophenol (R07484, EC 5.3.3.5). Catalysed by cholestenol Delta-isomerase: ebp (142949511).
* Delta7-Avenasterol <=> 5-Dehydroavenasterol. Delta7-Avenasterol + 2 Ferrocytochrome b5 + Oxygen + 2 H+ <=> 5-Dehydroavenasterol + 2 Ferricytochrome b5 + 2 H2O (R07486, EC 1.14.19.20). Catalysed by Delta7-sterol 5-desaturase: 142960276.
* Isofucosterol <=> beta-Sitosterol. Isofucosterol + NADPH + H+ <=> beta-Sitosterol + NADP+ (R07488, EC 1.3.1.-). Catalysed by Delta24-sterol reductase: dhcr24 (142946292).
* Episterol <=> 5-Dehydroepisterol. Episterol + 2 Ferrocytochrome b5 + Oxygen + 2 H+ <=> 5-Dehydroepisterol + 2 Ferricytochrome b5 + 2 H2O (R07491, EC 1.14.19.20). Catalysed by Delta7-sterol 5-desaturase: 142960276.
* 24-Methylenecholesterol <=> Campesterol. 24-Methylenecholesterol + NADPH + H+ <=> Campesterol + NADP+ (R07493, EC 1.3.1.-). Catalysed by Delta24-sterol reductase: dhcr24.
* (3S)-Citramalyl-CoA <=> Acetyl-CoA + Pyruvate (R00237, EC 4.1.3.25). Catalysed by (S)-citramalyl-CoA lyase: clybl (142938626).
* trans,trans-Farnesyl diphosphate <=> Presqualene diphosphate. 2 trans,trans-Farnesyl diphosphate <=> Diphosphate + Presqualene diphosphate (R00702, EC 2.5.1.21). Catalysed by farnesyl-diphosphate farnesyltransferase: fdft1 (142941725).
* Presqualene diphosphate <=> Squalene. Presqualene diphosphate + NADPH + H+ <=> Diphosphate + Squalene + NADP+ (R02872, EC 2.5.1.21). Catalysed by farnesyl-diphosphate farnesyltransferase: fdft1.
* (S)-2,3-Epoxysqualene <=> Lanosterol (R03199, EC 5.4.99.7). Catalysed by lanosterol synthase: lss (142965020).
* 4,4-Dimethyl-5alpha-cholesta-8,14,24-trien-3beta-ol <=> 14-Demethyllanosterol. 14-Demethyllanosterol + NADP+ <=> 4,4-Dimethyl-5alpha-cholesta-8,14,24-trien-3beta-ol + NADPH + H+ (R05639, EC 1.3.1.70). Catalysed by Delta14-sterol reductase: tm7sf2.
* Zymosterol <=> 5alpha-Cholest-8-en-3beta-ol. Zymosterol + NADPH + H+ <=> 5alpha-Cholest-8-en-3beta-ol + NADP+ (R07498, EC 1.3.1.72). Catalysed by Delta24-sterol reductase: dhcr24.
* 5alpha-Cholest-8-en-3beta-ol <=> Lathosterol. Lathosterol <=> 5alpha-Cholest-8-en-3beta-ol (R03353, EC 5.3.3.5). Catalysed by cholestenol Delta-isomerase: ebp.
* Lathosterol <=> 7-Dehydrocholesterol. Lathosterol + 2 Ferrocytochrome b5 + Oxygen + 2 H+ <=> 7-Dehydrocholesterol + 2 Ferricytochrome b5 + 2 H2O (R07215, EC 1.14.19.20). Catalysed by Delta7-sterol 5-desaturase: 142960276.
* OPC8-CoA <=> trans-2-Enoyl-OPC8-CoA. OPC8-CoA + FAD <=> trans-2-Enoyl-OPC8-CoA + FADH2 (R07888, EC 1.3.3.6). Catalysed by acyl-CoA oxidase: acox3, 142948336.
* 3-Oxo-OPC8-CoA <=> OPC6-CoA. OPC6-CoA + Acetyl-CoA <=> CoA + 3-Oxo-OPC8-CoA (R07891, EC 2.3.1.16). Catalysed by acetyl-CoA acyltransferase 1: acaa1.
* OPC6-CoA <=> trans-2-Enoyl-OPC6-CoA. OPC6-CoA + FAD <=> trans-2-Enoyl-OPC6-CoA + FADH2 (R07892, EC 1.3.3.6). Catalysed by acyl-CoA oxidase: acox3, 142948336.
* 3-Oxo-OPC6-CoA <=> OPC4-CoA. OPC4-CoA + Acetyl-CoA <=> CoA + 3-Oxo-OPC6-CoA (R07895, EC 2.3.1.16). Catalysed by acetyl-CoA acyltransferase 1: acaa1.
* OPC4-CoA <=> trans-2-Enoyl-OPC4-CoA. OPC4-CoA + FAD <=> trans-2-Enoyl-OPC4-CoA + FADH2 (R07896, EC 1.3.3.6). Catalysed by acyl-CoA oxidase: acox3, 142948336.
* 3-Oxo-OPC4-CoA <=> (+)-7-Isojasmonic acid CoA. (+)-7-Isojasmonic acid CoA + Acetyl-CoA <=> CoA + 3-Oxo-OPC4-CoA (R07899, EC 2.3.1.16). Catalysed by acetyl-CoA acyltransferase 1: acaa1.
* Citrate <=> Acetyl-CoA. ATP + Citrate + CoA <=> ADP + Orthophosphate + Acetyl-CoA + Oxaloacetate (R00352, EC 2.3.3.8). Catalysed by ATP citrate (pro-S)-lyase: aclya (142944170), aclyb (142951902).
* D-Erythrose 4-phosphate + Glycerone phosphate <=> Sedoheptulose 1,7-bisphosphate. Sedoheptulose 1,7-bisphosphate <=> Glycerone phosphate + D-Erythrose 4-phosphate (R01829, EC 4.1.2.13). Catalysed by fructose-bisphosphate aldolase, class I: 142938667, aldoab, 142959457, aldocb, aldob.
* D-Ribose 5-phosphate <=> D-Ribulose 5-phosphate (R01056, EC 5.3.1.6). Catalysed by ribose 5-phosphate isomerase A: rpia (142967805).
* 7,8-Dihydroneopterin 3'-triphosphate <=> 7,8-Dihydroneopterin. 7,8-Dihydroneopterin 3'-triphosphate + 3 H2O <=> 7,8-Dihydroneopterin + 3 Orthophosphate (R04620, EC 3.1.3.1). Catalysed by alkaline phosphatase: 142946996, alpl (142955311).
* S-Adenosyl-L-methionine <=> S-Adenosylmethioninamine. S-Adenosyl-L-methionine + H+ <=> S-Adenosylmethioninamine + CO2 (R00178, EC 4.1.1.50). Catalysed by S-adenosylmethionine decarboxylase: amd1 (142942491).
* S-Methyl-5-thio-D-ribose 1-phosphate <=> S-Methyl-5-thio-D-ribulose 1-phosphate (R04420, EC 5.3.1.23). Catalysed by methylthioribose-1-phosphate isomerase: mri1 (142948439).
* S-Methyl-5-thio-D-ribulose 1-phosphate <=> 2,3-Diketo-5-methylthiopentyl-1-phosphate. S-Methyl-5-thio-D-ribulose 1-phosphate <=> 2,3-Diketo-5-methylthiopentyl-1-phosphate + H2O (R07392, EC 4.2.1.109). Catalysed by methylthioribulose-1-phosphate dehydratase: apip (142934215).
* 4-Methylthio-2-oxobutanoic acid <=> L-Methionine. 4-Methylthio-2-oxobutanoic acid + L-Glutamate <=> L-Methionine + 2-Oxoglutarate (R07396, EC 2.6.1.5). Catalysed by tyrosine aminotransferase: tat.
* (R)-Mevalonate <=> (R)-5-Phosphomevalonate. ATP + (R)-Mevalonate <=> ADP + (R)-5-Phosphomevalonate (R02245, EC 2.7.1.36). Catalysed by mevalonate kinase: mvk (142957598).
